Glycerophospholipid metabolism in Salmonella enterica subsp enterica serovar Enteritidis str 635290 58 (part 1 of 2)
Subsystem of AGORA2 Salmonella enterica subsp enterica serovar Enteritidis str 635290 58, a genome-scale metabolic model of Salmonella enterica subsp enterica serovar Enteritidis str 635290 58, version 2.01. It holds 189 reactions and 26 genes.

- 14-methyl-hexa-decanoyl-ACP + CoA ⇌ acyl carrier protein + fa12coa,Anteiso-C17:0 CoA Anteisoheptadecanoyl-CoA in the cytosol. 14-methyl-hexa-decanoyl-ACP[acyl-carrier-protein] transferase (EC 2.3.1.180), encoded by SEEE9058_RS24615.
- 2-methylbutanoyl-CoA(4-) + acyl carrier protein ⇌ 2-methylbutanoyl-ACP,2-methylbutyryl-ACP + CoA in the cytosol. 2-methylbutanoyl-CoA[acyl-carrier-protein] transferase (EC 2.3.1.180), encoded by SEEE9058_RS24615.
- 12-methyl-tetra-decanoyl-ACP + CoA ⇌ acyl carrier protein + fa4coa,Anteiso-C15:0 CoA Anteisopentadecanoyl-CoA in the cytosol. 12-methyl-tetra-decanoyl-ACP[acyl-carrier-protein] transferase (EC 2.3.1.180), encoded by SEEE9058_RS24615.
- acyl carrier protein + isobutyryl-CoA(4-) ⇌ 2-methylpropionyl-ACP,isobutyryl-ACP + CoA in the cytosol. 2-methylpropionyl-CoA[acyl-carrier-protein] transferase (EC 2.3.1.180), encoded by SEEE9058_RS24615.
- 14-methyl-pentadecanoyl-ACP + CoA ⇌ acyl carrier protein + fa6coa,Iso-C16:0 CoA Isohexadecanoyl-CoA in the cytosol. 14-methyl-pentadecanoyl-ACP[acyl-carrier-protein] transferase (EC 2.3.1.180), encoded by SEEE9058_RS24615.
- 15-methyl-hexa-decanoyl-ACP + CoA ⇌ acyl carrier protein + fa11coa, Iso-C17:0 CoA Isoheptadecanoyl-CoA in the cytosol. 15-methyl-hexa-decanoyl-ACP[acyl-carrier-protein] transferase (EC 2.3.1.180), encoded by SEEE9058_RS24615.
- 13-methyl-tetra-decanoyl-ACP + CoA ⇌ acyl carrier protein + fa3coa,Iso-C15:0 CoA Isopentadecanoyl-CoA in the cytosol. 13-methyl-tetra-decanoyl-ACP[acyl-carrier-protein] transferase (EC 2.3.1.180), encoded by SEEE9058_RS24615.
- 12-methyl-tridecanoyl-ACP + CoA ⇌ acyl carrier protein + fa1coa,Iso-C14:0 CoA Isotetradecanoyl-CoA in the cytosol. 12-methyl-tridecanoyl-ACP[acyl-carrier-protein] transferase (EC 2.3.1.180), encoded by SEEE9058_RS24615.
- acyl carrier protein + Isovaleryl-CoA ⇌ 3-methylbutanoyl-ACP,isovaleryl-ACP + CoA in the cytosol. 3-methylbutanoyl-CoA[acyl-carrier-protein] transferase (EC 2.3.1.180), encoded by SEEE9058_RS24615.
- CoA + Palmitoyl-ACP (n-C16:0ACP) ⇌ acyl carrier protein + Palmitoyl-CoA (n-C16:0CoA) in the cytosol. hexadecanoyl-ACP[acyl-carrier-protein] transferase (EC 2.3.1.180), encoded by SEEE9058_RS24615.
- CoA + Octadecanoyl-ACP (n-C18:0ACP) ⇌ acyl carrier protein + Stearoyl-CoA (n-C18:0CoA) in the cytosol. stearyl-ACP[acyl-carrier-protein] transferase (EC 2.3.1.180), encoded by SEEE9058_RS24615.
- CoA + Myristoyl-ACP (n-C14:0ACP) ⇌ acyl carrier protein + Tetradecanoyl-CoA (n-C14:0CoA) in the cytosol. tetradecanoyl-ACP[acyl-carrier-protein] transferase (EC 2.3.1.180), encoded by SEEE9058_RS24615.
- 1-tetradecanoyl-sn-glycerol 3-phosphate + Tetradecanoyl-CoA (n-C14:0CoA) → CoA + 1,2-ditetradecanoyl-sn-glycerol 3-phosphate in the cytosol. myristoyl-1-acylglycerol-3-phosphate O-acyltransferase (EC 2.3.1.51), encoded by SEEE9058_RS36225.
- CTP + H+ + 1,2-ditetradecanoyl-sn-glycerol 3-phosphate → CDP-1,2-ditetradecanoylglycerol + Diphosphate in the cytosol. CDP-diacylglycerol synthetase (n-C14:0) (EC 2.7.7.41), encoded by SEEE9058_RS39130.
- CDP-1,2-ditetradecanoylglycerol + H2O → CMP + 2 H+ + 1,2-ditetradecanoyl-sn-glycerol 3-phosphate in the cytosol. CDP-Diacylglycerol pyrophostatase (n-C14:0) (EC 3.6.1.26), encoded by SEEE9058_RS32610.
- CDP-1,2-ditetradecanoylglycerol + Glycerol 3-phosphate → CMP + H+ + Phosphatidylglycerophosphate (ditetradecanoyl, n-C14:0) in the cytosol. Phosphatidylglycerol synthase (n-C14:0) (EC 2.7.8.5), encoded by SEEE9058_RS25730.
- H2O + Phosphatidylglycerophosphate (ditetradecanoyl, n-C14:0) → Phosphatidylglycerol (ditetradecanoyl, n-C14:0) + phosphate in the cytosol. phosphatidylglycerol phosphate phosphatase (n-C14:0) (EC 3.1.3.27), encoded by SEEE9058_RS44455 or SEEE9058_RS25220.
- 2 Phosphatidylglycerol (ditetradecanoyl, n-C14:0) ⇌ cardiolipin (tetratetradecanoyl, n-C14:0) + Glycerol in the cytosol. myristoyl-cardiolipin synthase (EC 2.7.8.-), encoded by SEEE9058_RS25360 or SEEE9058_RS43310.
- 2 Phosphatidylglycerol (dihexadecanoyl, n-C16:0) ⇌ cardiolipin (tetrahexadecanoyl, n-C16:0) + Glycerol in the cytosol. palmitoyl-cardiolipin synthase (EC 2.7.8.-), encoded by SEEE9058_RS25360 or SEEE9058_RS43310.
- 2 Phosphatidylglycerol (dioctadecanoyl, n-C18:0) ⇌ cardiolipin (tetraoctadecanoyl, n-C18:0) + Glycerol in the cytosol. stearoyl-cardiolipin synthase (EC 2.7.8.-), encoded by SEEE9058_RS25360 or SEEE9058_RS43310.
- 2 Phosphatidylglycerol (12-methyl-tetradecanoyl, anteiso-C15) ⇌ cardiolipin (12-methyl-tetradecanoyl, anteiso-C15) + Glycerol in the cytosol. anteisopentadecanoyl-cardiolipin synthase (EC 2.7.8.-), encoded by SEEE9058_RS43310 or SEEE9058_RS25360.
- 2 Phosphatidylglycerol (14-methyl-hexadecanoyl, anteiso-C17) ⇌ cardiolipin (14-methyl-hexadecanoyl, anteiso-C17) + Glycerol in the cytosol. anteisoheptadecanoyl-cardiolipin synthase (EC 2.7.8.-), encoded by SEEE9058_RS25360 or SEEE9058_RS43310.
- 2 Phosphatidylglycerol (12-methyltridecanoyl, iso-C14) ⇌ cardiolipin (12-methyl-tridecanoyl, iso-C14) + Glycerol in the cytosol. isotetradecanoyl-cardiolipin synthase (EC 2.7.8.-), encoded by SEEE9058_RS25360 or SEEE9058_RS43310.
- 2 Phosphatidylglycerol (13-methyltetradecanoyl, iso-C15) ⇌ cardiolipin (13-methyl-tetradecanoyl, iso-C15) + Glycerol in the cytosol. isopentadecanoyl-cardiolipin synthase (EC 2.7.8.-), encoded by SEEE9058_RS25360 or SEEE9058_RS43310.
- 2 Phosphatidylglycerol (14-methylpentadecanoyl, iso-C16) ⇌ cardiolipin (14-methyl-pentadecanoyl, iso-C16) + Glycerol in the cytosol. isohexadecanoyl-cardiolipin synthase (EC 2.7.8.-), encoded by SEEE9058_RS25360 or SEEE9058_RS43310.
- 2 Phosphatidylglycerol (15-methyl-hexadecanoyl, iso-C17) ⇌ cardiolipin (15-methyl-hexadecanoyl, iso-C17) + Glycerol in the cytosol. isoheptadecanoyl-cardiolipin synthase (EC 2.7.8.-), encoded by SEEE9058_RS43310 or SEEE9058_RS25360.
- Glycerol + NAD+ → glycerone + H+ + NADH in the cytosol. Glycerol dehydrogenase (EC 1.1.1.6), encoded by SEEE9058_RS30010 or SEEE9058_RS32380 or SEEE9058_RS45305.
- ATP + Glycerol → ADP + Glycerol 3-phosphate + H+ in the cytosol. Glycerol Kinase (EC 2.7.1.30), encoded by SEEE9058_RS32505.
- Dodecanoyl-ACP (n-C12:0ACP) + Glycerol 3-phosphate → 1-acyl-sn-glycerol 3-phosphate(2-) + acyl carrier protein in the cytosol. glycerol-3-phosphate acyltransferase (C12:0) (EC 2.3.1.15), encoded by SEEE9058_RS32085 or (SEEE9058_RS36390 and SEEE9058_RS24625).
- 1-acyl-sn-glycerol 3-phosphate(2-) + Dodecanoyl-ACP (n-C12:0ACP) → acyl carrier protein + 1,2-didodecanoyl-sn-glycerol 3-phosphate in the cytosol. 1-tetradecanoyl-sn-glycerol 3-phosphate O-acyltransferase (n-C12:0) (EC 2.3.1.51), encoded by SEEE9058_RS36225.
- CTP + H+ + 1,2-didodecanoyl-sn-glycerol 3-phosphate → CDP-1,2-didodecanoylglycerol + Diphosphate in the cytosol. CDP-diacylglycerol synthetase (n-C12:0) (EC 2.7.7.41), encoded by SEEE9058_RS39130.
- CDP-1,2-didodecanoylglycerol + H2O → CMP + 2 H+ + 1,2-didodecanoyl-sn-glycerol 3-phosphate in the cytosol. CDP-Diacylglycerol pyrophostatase (n-C12:0) (EC 3.6.1.26), encoded by SEEE9058_RS32610.
- CDP-1,2-didodecanoylglycerol + Glycerol 3-phosphate → CMP + H+ + Phosphatidylglycerophosphate (didodecanoyl, n-C12:0) in the cytosol. Phosphatidylglycerol synthase (n-C12:0) (EC 2.7.8.5), encoded by SEEE9058_RS25730.
- H2O + Phosphatidylglycerophosphate (didodecanoyl, n-C12:0) → Phosphatidylglycerol (didodecanoyl, n-C12:0) + phosphate in the cytosol. phosphatidylglycerol phosphate phosphatase (n-C14:0) (EC 3.1.3.27), encoded by SEEE9058_RS44455 or SEEE9058_RS25220.
- CDP-1,2-didodecanoylglycerol + L-serine → CMP + H+ + phosphatidylserine (didodecanoyl, n-C12:0) in the cytosol. Phosphatidylserine syntase (n-C12:0) (EC 2.7.8.8), encoded by SEEE9058_RS37370.
- H+ + phosphatidylserine (didodecanoyl, n-C12:0) → CO2 + phosphatidylethanolamine (didodecanoyl, n-C12:0) in the cytosol. Phosphatidylserine decarboxylase (n-C12:0) (EC 4.1.1.65), encoded by SEEE9058_RS31555.
- 1-acyl-sn-glycerol 3-phosphate(2-) + H2O → laurate + Glycerol 3-phosphate + H+ in the cytosol. Lysophospholipase L1 (2-acylglycerophosphotidate, n-C12:0) (EC 3.1.1.5), encoded by SEEE9058_RS24345.
- Glycerol 3-phosphate + Myristoyl-ACP (n-C14:0ACP) → 1-tetradecanoyl-sn-glycerol 3-phosphate + acyl carrier protein in the cytosol. glycerol-3-phosphate acyltransferase (C14:0) (EC 2.3.1.15), encoded by SEEE9058_RS32085 or (SEEE9058_RS36390 and SEEE9058_RS24625).
- 1-tetradecanoyl-sn-glycerol 3-phosphate + Myristoyl-ACP (n-C14:0ACP) → acyl carrier protein + 1,2-ditetradecanoyl-sn-glycerol 3-phosphate in the cytosol. 1-tetradecanoyl-sn-glycerol 3-phosphate O-acyltransferase (n-C14:0) (EC 2.3.1.51), encoded by SEEE9058_RS36225.
- 1-tetradecanoyl-sn-glycerol 3-phosphate + H2O → Glycerol 3-phosphate + H+ + tetradecanoate (n-C14:0) in the cytosol. Lysophospholipase L1 (2-acylglycerophosphotidate, n-C14:0) (EC 3.1.1.5), encoded by SEEE9058_RS24345.
- Glycerol 3-phosphate + cis-tetradec-7-enoyl-[acyl-carrier protein] (n-C14:1) → 1-tetradec-7-enoyl-sn-glycerol 3-phosphate + acyl carrier protein in the cytosol. glycerol-3-phosphate acyltransferase (C14:1) (EC 2.3.1.15), encoded by SEEE9058_RS32085 or (SEEE9058_RS36390 and SEEE9058_RS24625).
- 1-tetradec-7-enoyl-sn-glycerol 3-phosphate + cis-tetradec-7-enoyl-[acyl-carrier protein] (n-C14:1) → acyl carrier protein + 1,2-ditetradec-7-enoyl-sn-glycerol 3-phosphate in the cytosol. 1-tetradec-7-enoyl-sn-glycerol 3-phosphate O-acyltransferase (n-C14:1) (EC 2.3.1.51), encoded by SEEE9058_RS36225.
- CTP + H+ + 1,2-ditetradec-7-enoyl-sn-glycerol 3-phosphate → CDP-1,2-ditetradec-7-enoylglycerol + Diphosphate in the cytosol. CDP-diacylglycerol synthetase (n-C14:1) (EC 2.7.7.41), encoded by SEEE9058_RS39130.
- CDP-1,2-ditetradec-7-enoylglycerol + H2O → CMP + 2 H+ + 1,2-ditetradec-7-enoyl-sn-glycerol 3-phosphate in the cytosol. CDP-Diacylglycerol pyrophostatase (n-C14:1) (EC 3.6.1.26), encoded by SEEE9058_RS32610.
- CDP-1,2-ditetradec-7-enoylglycerol + Glycerol 3-phosphate → CMP + H+ + Phosphatidylglycerophosphate (ditetradec-7-enoyl, n-C14:1) in the cytosol. Phosphatidylglycerol synthase (n-C14:1) (EC 2.7.8.5), encoded by SEEE9058_RS25730.
- H2O + Phosphatidylglycerophosphate (ditetradec-7-enoyl, n-C14:1) → Phosphatidylglycerol (ditetradec-7-enoyl, n-C14:1) + phosphate in the cytosol. phosphatidylglycerol phosphate phosphatase (n-C14:1) (EC 3.1.3.27), encoded by SEEE9058_RS44455 or SEEE9058_RS25220.
- CDP-1,2-ditetradec-7-enoylglycerol + L-serine → CMP + H+ + phosphatidylserine (ditetradec-7-enoyl, n-C14:1) in the cytosol. Phosphatidylserine syntase (n-C14:1) (EC 2.7.8.8), encoded by SEEE9058_RS37370.
- H+ + phosphatidylserine (ditetradec-7-enoyl, n-C14:1) → CO2 + phosphatidylethanolamine (ditetradec-7-enoyl, n-C14:1) in the cytosol. Phosphatidylserine decarboxylase (n-C14:1) (EC 4.1.1.65), encoded by SEEE9058_RS31555.
- 1-tetradec-7-enoyl-sn-glycerol 3-phosphate + H2O → Glycerol 3-phosphate + H+ + tetradecenoate (n-C14:1) in the cytosol. Lysophospholipase L1 (2-acylglycerophosphotidate, n-C14:1) (EC 3.1.1.5), encoded by SEEE9058_RS24345.
- Glycerol 3-phosphate + Palmitoyl-ACP (n-C16:0ACP) → 1-hexadecanoyl-sn-glycerol 3-phosphate + acyl carrier protein in the cytosol. glycerol-3-phosphate acyltransferase (C16:0) (EC 2.3.1.15), encoded by SEEE9058_RS32085 or (SEEE9058_RS24625 and SEEE9058_RS36390).
- 1-hexadecanoyl-sn-glycerol 3-phosphate + Palmitoyl-CoA (n-C16:0CoA) → CoA + 1,2-dihexadecanoyl-sn-glycerol 3-phosphate in the cytosol. palmitoyl-1-acylglycerol-3-phosphate O-acyltransferase (EC 2.3.1.51), encoded by SEEE9058_RS36225.
- CTP + H+ + 1,2-dihexadecanoyl-sn-glycerol 3-phosphate → CDP-1,2-dihexadecanoylglycerol + Diphosphate in the cytosol. CDP-diacylglycerol synthetase (n-C16:0) (EC 2.7.7.41), encoded by SEEE9058_RS39130.
- CDP-1,2-dihexadecanoylglycerol + H2O → CMP + 2 H+ + 1,2-dihexadecanoyl-sn-glycerol 3-phosphate in the cytosol. CDP-Diacylglycerol pyrophostatase (n-C16:0) (EC 3.6.1.26), encoded by SEEE9058_RS32610.
- CDP-1,2-dihexadecanoylglycerol + Glycerol 3-phosphate → CMP + H+ + Phosphatidylglycerophosphate (dihexadecanoyl, n-C16:0) in the cytosol. Phosphatidylglycerol synthase (n-C16:0) (EC 2.7.8.5), encoded by SEEE9058_RS25730.
- H2O + Phosphatidylglycerophosphate (dihexadecanoyl, n-C16:0) → Phosphatidylglycerol (dihexadecanoyl, n-C16:0) + phosphate in the cytosol. phosphatidylglycerol phosphate phosphatase (n-C16:0) (EC 3.1.3.27), encoded by SEEE9058_RS44455 or SEEE9058_RS25220.
- CDP-1,2-dihexadecanoylglycerol + L-serine → CMP + H+ + phosphatidylserine (dihexadecanoyl, n-C16:0) in the cytosol. Phosphatidylserine syntase (n-C16:0) (EC 2.7.8.8), encoded by SEEE9058_RS37370.
- H+ + phosphatidylserine (dihexadecanoyl, n-C16:0) → CO2 + phosphatidylethanolamine (dihexadecanoyl, n-C16:0) in the cytosol. Phosphatidylserine decarboxylase (n-C16:0) (EC 4.1.1.65), encoded by SEEE9058_RS31555.
- 1-hexadecanoyl-sn-glycerol 3-phosphate + Palmitoyl-ACP (n-C16:0ACP) → acyl carrier protein + 1,2-dihexadecanoyl-sn-glycerol 3-phosphate in the cytosol. 1-hexadecanoyl-sn-glycerol 3-phosphate O-acyltransferase (n-C16:0) (EC 2.3.1.51), encoded by SEEE9058_RS36225.
- 1-hexadecanoyl-sn-glycerol 3-phosphate + H2O → Glycerol 3-phosphate + H+ + Hexadecanoate (n-C16:0) in the cytosol. Lysophospholipase L1 (2-acylglycerophosphotidate, n-C16:0) (EC 3.1.1.5), encoded by SEEE9058_RS24345.
- Glycerol 3-phosphate + cis-hexadec-9-enoyl-[acyl-carrier protein] (n-C16:1) → 1-hexadec-9-enoyl-sn-glycerol 3-phosphate + acyl carrier protein in the cytosol. glycerol-3-phosphate acyltransferase (C16:1) (EC 2.3.1.15), encoded by SEEE9058_RS32085 or (SEEE9058_RS24625 and SEEE9058_RS36390).
- 1-hexadec-9-enoyl-sn-glycerol 3-phosphate + cis-hexadec-9-enoyl-[acyl-carrier protein] (n-C16:1) → acyl carrier protein + 1,2-dihexadec-9-enoyl-sn-glycerol 3-phosphate in the cytosol. 1-hexadec-7-enoyl-sn-glycerol 3-phosphate O-acyltransferase (n-C16:1) (EC 2.3.1.51), encoded by SEEE9058_RS36225.
- CTP + H+ + 1,2-dihexadec-9-enoyl-sn-glycerol 3-phosphate → CDP-1,2-dihexadec-9-enoylglycerol + Diphosphate in the cytosol. CDP-diacylglycerol synthetase (n-C16:1) (EC 2.7.7.41), encoded by SEEE9058_RS39130.
- CDP-1,2-dihexadec-9-enoylglycerol + H2O → CMP + 2 H+ + 1,2-dihexadec-9-enoyl-sn-glycerol 3-phosphate in the cytosol. CDP-Diacylglycerol pyrophostatase (n-C16:1) (EC 3.6.1.26), encoded by SEEE9058_RS32610.
- CDP-1,2-dihexadec-9-enoylglycerol + Glycerol 3-phosphate → CMP + H+ + Phosphatidylglycerophosphate (dihexadec-9-enoyl, n-C16:1) in the cytosol. Phosphatidylglycerol synthase (n-C16:1) (EC 2.7.8.5), encoded by SEEE9058_RS25730.
- H2O + Phosphatidylglycerophosphate (dihexadec-9-enoyl, n-C16:1) → Phosphatidylglycerol (dihexadec-9-enoyl, n-C16:1) + phosphate in the cytosol. phosphatidylglycerol phosphate phosphatase (n-C16:1) (EC 3.1.3.27), encoded by SEEE9058_RS44455 or SEEE9058_RS25220.
- CDP-1,2-dihexadec-9-enoylglycerol + L-serine → CMP + H+ + phosphatidylserine (dihexadec-9-enoyl, n-C16:1) in the cytosol. Phosphatidylserine syntase (n-C16:1) (EC 2.7.8.8), encoded by SEEE9058_RS37370.
- H+ + phosphatidylserine (dihexadec-9-enoyl, n-C16:1) → CO2 + phosphatidylethanolamine (dihexadec-9enoyl, n-C16:1) in the cytosol. Phosphatidylserine decarboxylase (n-C16:1) (EC 4.1.1.65), encoded by SEEE9058_RS31555.
- 1-hexadec-9-enoyl-sn-glycerol 3-phosphate + H2O → Glycerol 3-phosphate + H+ + Hexadecenoate (n-C16:1) in the cytosol. Lysophospholipase L1 (2-acylglycerophosphotidate, n-C16:1) (EC 3.1.1.5), encoded by SEEE9058_RS24345.
- Glycerol 3-phosphate + Octadecanoyl-ACP (n-C18:0ACP) → 1-octadecanoyl-sn-glycerol 3-phosphate + acyl carrier protein in the cytosol. glycerol-3-phosphate acyltransferase (C18:0) (EC 2.3.1.15), encoded by SEEE9058_RS32085 or (SEEE9058_RS36390 and SEEE9058_RS24625).
- 1-octadecanoyl-sn-glycerol 3-phosphate + Stearoyl-CoA (n-C18:0CoA) → CoA + 1,2-dioctadecanoyl-sn-glycerol 3-phosphate in the cytosol. stearoyl-1-acylglycerol-3-phosphate O-acyltransferase (EC 2.3.1.51), encoded by SEEE9058_RS36225.
- CTP + H+ + 1,2-dioctadecanoyl-sn-glycerol 3-phosphate → CDP-1,2-dioctadecanoylglycerol + Diphosphate in the cytosol. CDP-diacylglycerol synthetase (n-C18:0) (EC 2.7.7.41), encoded by SEEE9058_RS39130.
- CDP-1,2-dioctadecanoylglycerol + H2O → CMP + 2 H+ + 1,2-dioctadecanoyl-sn-glycerol 3-phosphate in the cytosol. CDP-Diacylglycerol pyrophostatase (n-C18:0) (EC 3.6.1.26), encoded by SEEE9058_RS32610.
- CDP-1,2-dioctadecanoylglycerol + Glycerol 3-phosphate → CMP + H+ + Phosphatidylglycerophosphate (dioctadecanoyl, n-C18:0) in the cytosol. Phosphatidylglycerol synthase (n-C18:0) (EC 2.7.8.5), encoded by SEEE9058_RS25730.
- H2O + Phosphatidylglycerophosphate (dioctadecanoyl, n-C18:0) → Phosphatidylglycerol (dioctadecanoyl, n-C18:0) + phosphate in the cytosol. phosphatidylglycerol phosphate phosphatase (n-C18:0) (EC 3.1.3.27), encoded by SEEE9058_RS44455 or SEEE9058_RS25220.
- CDP-1,2-dioctadecanoylglycerol + L-serine → CMP + H+ + phosphatidylserine (dioctadecanoyl, n-C18:0) in the cytosol. Phosphatidylserine syntase (n-C18:0) (EC 2.7.8.8), encoded by SEEE9058_RS37370.
- H+ + phosphatidylserine (dioctadecanoyl, n-C18:0) → CO2 + phosphatidylethanolamine (dioctadecanoyl, n-C18:0) in the cytosol. Phosphatidylserine decarboxylase (n-C18:0) (EC 4.1.1.65), encoded by SEEE9058_RS31555.
- 1-octadecanoyl-sn-glycerol 3-phosphate + Octadecanoyl-ACP (n-C18:0ACP) → acyl carrier protein + 1,2-dioctadecanoyl-sn-glycerol 3-phosphate in the cytosol. 1-octadecanoyl-sn-glycerol 3-phosphate O-acyltransferase (n-C18:0) (EC 2.3.1.51), encoded by SEEE9058_RS36225.
- 1-octadecanoyl-sn-glycerol 3-phosphate + H2O → Glycerol 3-phosphate + H+ + octadecanoate (n-C18:0) in the cytosol. Lysophospholipase L1 (2-acylglycerophosphotidate, n-C18:0) (EC 3.1.1.5), encoded by SEEE9058_RS24345.
- Glycerol 3-phosphate + cis-octadec-11-enoyl-[acyl-carrier protein] (n-C18:1) → 1-octadec-11-enoyl-sn-glycerol 3-phosphate + acyl carrier protein in the cytosol. glycerol-3-phosphate acyltransferase (C18:1) (EC 2.3.1.15), encoded by SEEE9058_RS32085 or (SEEE9058_RS24625 and SEEE9058_RS36390).
- 1-octadec-11-enoyl-sn-glycerol 3-phosphate + cis-octadec-11-enoyl-[acyl-carrier protein] (n-C18:1) → acyl carrier protein + 1,2-dioctadec-11-enoyl-sn-glycerol 3-phosphate in the cytosol. 1-octadec-7-enoyl-sn-glycerol 3-phosphate O-acyltransferase (n-C18:1) (EC 2.3.1.51), encoded by SEEE9058_RS36225.
- CTP + H+ + 1,2-dioctadec-11-enoyl-sn-glycerol 3-phosphate → CDP-1,2-dioctadec-11-enoylglycerol + Diphosphate in the cytosol. CDP-diacylglycerol synthetase (n-C18:1) (EC 2.7.7.41), encoded by SEEE9058_RS39130.
- CDP-1,2-dioctadec-11-enoylglycerol + H2O → CMP + 2 H+ + 1,2-dioctadec-11-enoyl-sn-glycerol 3-phosphate in the cytosol. CDP-Diacylglycerol pyrophostatase (n-C18:1) (EC 3.6.1.26), encoded by SEEE9058_RS32610.
- CDP-1,2-dioctadec-11-enoylglycerol + Glycerol 3-phosphate → CMP + H+ + Phosphatidylglycerophosphate (dioctadec-11-enoyl, n-C18:1) in the cytosol. Phosphatidylglycerol synthase (n-C18:1) (EC 2.7.8.5), encoded by SEEE9058_RS25730.
- H2O + Phosphatidylglycerophosphate (dioctadec-11-enoyl, n-C18:1) → Phosphatidylglycerol (dioctadec-11-enoyl, n-C18:1) + phosphate in the cytosol. phosphatidylglycerol phosphate phosphatase (n-C18:1) (EC 3.1.3.27), encoded by SEEE9058_RS44455 or SEEE9058_RS25220.
- CDP-1,2-dioctadec-11-enoylglycerol + L-serine → CMP + H+ + phosphatidylserine (dioctadec-11-enoyl, n-C18:1) in the cytosol. Phosphatidylserine syntase (n-C18:1) (EC 2.7.8.8), encoded by SEEE9058_RS37370.
- H+ + phosphatidylserine (dioctadec-11-enoyl, n-C18:1) → CO2 + phosphatidylethanolamine (dioctadec-11-enoyl, n-C18:1) in the cytosol. Phosphatidylserine decarboxylase (n-C18:1) (EC 4.1.1.65), encoded by SEEE9058_RS31555.
- 1-octadec-11-enoyl-sn-glycerol 3-phosphate + H2O → Glycerol 3-phosphate + H+ + octadecenoate (n-C18:1) in the cytosol. Lysophospholipase L1 (2-acylglycerophosphotidate, n-C18:1) (EC 3.1.1.5), encoded by SEEE9058_RS24345.
- fa4coa,Anteiso-C15:0 CoA Anteisopentadecanoyl-CoA + Glycerol 3-phosphate + H+ → 1-anteisopentadecanoyl-sn-glycerol 3-phosphate (12-methyl-tetradecanoyl, anteiso-C15) + CoA in the cytosol. anteisopentadecanoyl-glycerol-3-phosphate O-acyltransferase (EC 2.3.1.15), encoded by SEEE9058_RS32085 or (SEEE9058_RS36390 and SEEE9058_RS24625).
- 1-anteisopentadecanoyl-sn-glycerol 3-phosphate (12-methyl-tetradecanoyl, anteiso-C15) + fa4coa,Anteiso-C15:0 CoA Anteisopentadecanoyl-CoA → CoA + H+ + 1,2-dianteisopentadecanoyl-sn-glycerol 3-phosphate (12-methyl-tetradecanoyl, anteiso-C15) in the cytosol. anteisopentadecanoyl-1-acylglycerol-3-phosphate O-acyltransferase (EC 2.3.1.51), encoded by SEEE9058_RS36225.
- CTP + H+ + 1,2-dianteisopentadecanoyl-sn-glycerol 3-phosphate (12-methyl-tetradecanoyl, anteiso-C15) → CDP-1,2-dianteisopentadecanoylglycerol (12-methyl-tetradecanoyl, anteiso-C15) + Diphosphate in the cytosol. anteisopentadecanoyl-phosphatidate cytidylyltransferase (EC 2.7.7.41), encoded by SEEE9058_RS39130.
- CDP-1,2-dianteisopentadecanoylglycerol (12-methyl-tetradecanoyl, anteiso-C15) + Glycerol 3-phosphate → CMP + H+ + Phosphatidylglycerophosphate (12-methyl-tetradecanoyl, anteiso-C15) in the cytosol. anteisopentadecanoyl-CDPdiacylglycerolsn-glycerol-3-phosphate 3-phosphatidyltransferase (EC 2.7.8.5), encoded by SEEE9058_RS25730.
- H2O + Phosphatidylglycerophosphate (12-methyl-tetradecanoyl, anteiso-C15) → Phosphatidylglycerol (12-methyl-tetradecanoyl, anteiso-C15) + phosphate in the cytosol. anteisopentadecanoyl-Phosphatidylglycerophosphate phosphohydrolase (EC 3.1.3.27), encoded by SEEE9058_RS44455 or SEEE9058_RS25220.
- CDP-1,2-dianteisopentadecanoylglycerol (12-methyl-tetradecanoyl, anteiso-C15) + L-serine → CMP + H+ + Phosphatidylserine (12-methyl-tetradecanoyl, anteiso-C15) in the cytosol. anteisopentadecanoyl-CDPdiacylglycerol-serine O-phosphatidyltransferase (EC 2.7.8.8), encoded by SEEE9058_RS37370.
- H+ + Phosphatidylserine (12-methyl-tetradecanoyl, anteiso-C15) → CO2 + Phosphatidylethanolamine (12-methyl-tetradecanoyl, anteiso-C15) in the cytosol. anteisopentadecanoyl-phosphatidylserine decarboxylase (EC 4.1.1.65), encoded by SEEE9058_RS31555.
- fa12coa,Anteiso-C17:0 CoA Anteisoheptadecanoyl-CoA + Glycerol 3-phosphate → 1-anteisoheptadecanoyl-sn-glycerol 3-phosphate (14-methyl-hexadecanoyl, anteiso-C17) + CoA in the cytosol. anteisoheptadecanoyl-glycerol-3-phosphate O-acyltransferase (EC 2.3.1.15), encoded by SEEE9058_RS32085 or (SEEE9058_RS36390 and SEEE9058_RS24625).
- 1-anteisoheptadecanoyl-sn-glycerol 3-phosphate (14-methyl-hexadecanoyl, anteiso-C17) + fa12coa,Anteiso-C17:0 CoA Anteisoheptadecanoyl-CoA → CoA + 1,2-dianteisoheptadecanoyl-sn-glycerol 3-phosphate (14-methyl-hexadecanoyl, anteiso-C17) in the cytosol. anteisoheptadecanoyl-1-acylglycerol-3-phosphate O-acyltransferase (EC 2.3.1.51), encoded by SEEE9058_RS36225.
- CTP + H+ + 1,2-dianteisoheptadecanoyl-sn-glycerol 3-phosphate (14-methyl-hexadecanoyl, anteiso-C17) → CDP-1,2-dianteisoheptadecanoylglycerol (14-methyl-hexadecanoyl, anteiso-C17) + Diphosphate in the cytosol. anteisoheptadecanoyl-phosphatidate cytidylyltransferase (EC 2.7.7.41), encoded by SEEE9058_RS39130.